# Mycolic acid biosynthesis - Cupriavidus necator H16
KEGG pathway reh00074
Organism: Cupriavidus necator H16 (Prokaryotes > Bacteria > Betaproteobacteria > Cupriavidus)
Projected from a reference pathway through KEGG orthologs, so not all of it need apply to this organism.
Class: Metabolism > Lipid metabolism

Reactions:
- Acetyl-CoA => Malonyl-CoA. ATP + Acetyl-CoA + HCO3- <=> ADP + Orthophosphate + Malonyl-CoA (R00742, EC 6.4.1.2). Catalysed by acetyl-CoA/propionyl-CoA/long-chain acyl-CoA carboxylase, biotin carboxylase, biotin carboxyl carrier protein: h16_B1757 (H16_B1757).
- Malonyl-CoA + Acyl-carrier protein => Malonyl-[acyl-carrier protein]. Malonyl-CoA + Acyl-carrier protein <=> CoA + Malonyl-[acyl-carrier protein] (R01626, EC 2.3.1.39). Catalysed by [acyl-carrier-protein] S-malonyltransferase: fabD (H16_A2568).
- Very-long-chain acyl-CoA => Very-long-chain alpha-carboxyacyl-CoA. ATP + Very-long-chain acyl-CoA + HCO3- <=> ADP + Orthophosphate + Very-long-chain alpha-carboxyacyl-CoA (R13256, EC 6.4.1.-). Catalysed by acetyl-CoA/propionyl-CoA/long-chain acyl-CoA carboxylase, biotin carboxylase, biotin carboxyl carrier protein: h16_B1757.
- Apo-[acyl-carrier protein] => Acyl-carrier protein. CoA + Apo-[acyl-carrier protein] <=> Adenosine 3',5'-bisphosphate + Acyl-carrier protein (R01625, EC 2.7.8.7). Catalysed by holo-[acyl-carrier protein] synthase: acpS (H16_A2551).
